Pathway: Biosynthesis of cofactors - Bartonella apis (part 1 of 2)
KEGG pathway bapi01240
Organism: Bartonella apis (Prokaryotes > Bacteria > Alphaproteobacteria > Bartonella)
Derived from the reference map by orthology, which does not show that the pathway is active here.
Class: Pathway map

Pyrimidine ribonucleotide biosynthesis, UMP => UDP/UTP,CDP/CTP (module M00052, complete in this genome)
Step 1: UMP <=> UDP. ATP + UMP <=> ADP + UDP (R00158, EC 2.7.4.22). Catalysed by uridylate kinase: BBC0122_009910.
Step 2: UDP <=> UTP. ATP + UDP <=> ADP + UTP (R00156, EC 2.7.4.6). Catalysed by nucleoside-diphosphate kinase: BBC0122_008880.
Step 3: UTP => CTP. ATP + UTP + Ammonia <=> ADP + Orthophosphate + CTP (R00571, EC 6.3.4.2). Catalysed by CTP synthase: BBC0122_009230. Alternatively: ATP + UTP + L-Glutamine + H2O <=> ADP + Orthophosphate + CTP + L-Glutamate (R00573, EC 6.3.4.2). Catalysed by CTP synthase: BBC0122_009230.
Step 4: CTP <=> CDP. ATP + CDP <=> ADP + CTP (R00570, EC 2.7.4.6). Catalysed by nucleoside-diphosphate kinase: BBC0122_008880.

Coenzyme A biosynthesis, pantothenate => CoA (module M00120, complete in this genome)
Step 1: Pantothenate => D-4'-Phosphopantothenate. ATP + Pantothenate <=> ADP + D-4'-Phosphopantothenate (R03018, EC 2.7.1.33). Catalysed by type I pantothenate kinase: BBC0122_000940.
Step 2: D-4'-Phosphopantothenate => (R)-4'-Phosphopantothenoyl-L-cysteine. CTP + D-4'-Phosphopantothenate + L-Cysteine <=> CMP + Diphosphate + (R)-4'-Phosphopantothenoyl-L-cysteine (R04231, EC 6.3.2.5). Catalysed by phosphopantothenoylcysteine decarboxylase / phosphopantothenate---cysteine ligase: BBC0122_002020.
Step 3: (R)-4'-Phosphopantothenoyl-L-cysteine => Pantetheine 4'-phosphate. (R)-4'-Phosphopantothenoyl-L-cysteine <=> Pantetheine 4'-phosphate + CO2 (R03269, EC 4.1.1.36). Catalysed by phosphopantothenoylcysteine decarboxylase / phosphopantothenate---cysteine ligase: BBC0122_002020.
Step 4: Pantetheine 4'-phosphate => Dephospho-CoA. ATP + Pantetheine 4'-phosphate <=> Diphosphate + Dephospho-CoA (R03035, EC 2.7.7.3). Catalysed by pantetheine-phosphate adenylyltransferase: BBC0122_013630.
Step 5: Dephospho-CoA => CoA. ATP + Dephospho-CoA <=> ADP + CoA (R00130, EC 2.7.1.24). Catalysed by dephospho-CoA kinase: BBC0122_000040.

Molybdenum cofactor biosynthesis, GTP => molybdenum cofactor (module M00880, complete in this genome)
Step 1: GTP => (8S)-3',8-Cyclo-7,8-dihydroguanosine 5'-triphosphate. GTP + S-Adenosyl-L-methionine + Reduced acceptor <=> (8S)-3',8-Cyclo-7,8-dihydroguanosine 5'-triphosphate + 5'-Deoxyadenosine + L-Methionine + Acceptor (R09394, EC 4.1.99.22). Catalysed by GTP 3',8-cyclase: BBC0122_003570.
Step 2: (8S)-3',8-Cyclo-7,8-dihydroguanosine 5'-triphosphate => Precursor Z. (8S)-3',8-Cyclo-7,8-dihydroguanosine 5'-triphosphate + H2O <=> Precursor Z + Diphosphate (R11372, EC 4.6.1.17). Catalysed by cyclic pyranopterin monophosphate synthase: BBC0122_009160.
Step 3: Precursor Z => Molybdopterin. Precursor Z + 2 Thiocarboxy-[sulfur-carrier protein] <=> Molybdopterin + 2 Sulfur-carrier protein (R09395, EC 2.8.1.12). Catalysed by molybdopterin synthase catalytic subunit: BBC0122_008900.
Step 4: Molybdopterin => Adenylated molybdopterin. ATP + Molybdopterin <=> Diphosphate + Adenylated molybdopterin (R09726, EC 2.7.7.75). Catalysed by molybdopterin adenylyltransferase: BBC0122_006800.
Step 5: Adenylated molybdopterin => Molybdoenzyme molybdenum cofactor. Adenylated molybdopterin + Molybdate <=> Molybdoenzyme molybdenum cofactor + AMP + H2O (R09735, EC 2.10.1.1). Catalysed by molybdopterin molybdotransferase: BBC0122_009150.

Adenine ribonucleotide biosynthesis, IMP => ADP,ATP (module M00049, complete in this genome)
Step 1: IMP => N6-(1,2-Dicarboxyethyl)-AMP. GTP + IMP + L-Aspartate <=> GDP + Orthophosphate + N6-(1,2-Dicarboxyethyl)-AMP (R01135, EC 6.3.4.4). Catalysed by adenylosuccinate synthase: BBC0122_021610.
Step 2: N6-(1,2-Dicarboxyethyl)-AMP => AMP. N6-(1,2-Dicarboxyethyl)-AMP <=> Fumarate + AMP (R01083, EC 4.3.2.2). Catalysed by adenylosuccinate lyase: BBC0122_012560.
Step 3: AMP => ADP. ATP + AMP <=> 2 ADP (R00127, EC 2.7.4.3). Catalysed by adenylate kinase: BBC0122_013900.
Step 4: ADP => ATP. ATP + NDP <=> ADP + Nucleoside triphosphate (R00331, EC 2.7.4.6). Catalysed by nucleoside-diphosphate kinase: BBC0122_008880.

C1-unit interconversion, prokaryotes (module M00140, complete in this genome)
Step 1: Tetrahydrofolate => 5,10-Methylenetetrahydrofolate. 5,10-Methylenetetrahydrofolate + Glycine + H2O <=> Tetrahydrofolate + L-Serine (R00945, EC 2.1.2.1). Catalysed by glycine hydroxymethyltransferase: BBC0122_010290.
Step 2: 5,10-Methylenetetrahydrofolate <=> 5,10-Methenyltetrahydrofolate. 5,10-Methylenetetrahydrofolate + NADP+ <=> 5,10-Methenyltetrahydrofolate + NADPH (R01220, EC 1.5.1.5). Catalysed by methylenetetrahydrofolate dehydrogenase (NADP+) / methenyltetrahydrofolate cyclohydrolase: BBC0122_021390.
Step 3: 5,10-Methenyltetrahydrofolate <=> 10-Formyltetrahydrofolate. 5,10-Methenyltetrahydrofolate + H2O <=> 10-Formyltetrahydrofolate + H+ (R01655, EC 3.5.4.9). Catalysed by methylenetetrahydrofolate dehydrogenase (NADP+) / methenyltetrahydrofolate cyclohydrolase: BBC0122_021390.
Step 4: 10-Formyltetrahydrofolate => Tetrahydrofolate. Tetrahydrofolate + Formate + ATP <=> ADP + Orthophosphate + 10-Formyltetrahydrofolate (R00943, EC 6.3.4.3). Catalysed by formate--tetrahydrofolate ligase: BBC0122_016900.

Lipoic acid biosynthesis, plants and bacteria, octanoyl-ACP => dihydrolipoyl-E2/H (module M00881, complete in this genome)
Step 1: Octanoyl-[acp] => [Lipoyl-carrier protein E2]-N6-octanoyl-L-lysine. Octanoyl-[acp] + Lipoyl-carrier protein E2 <=> [Lipoyl-carrier protein E2]-N6-octanoyl-L-lysine + Acyl-carrier protein (R12427, EC 2.3.1.181). Catalysed by lipoyl(octanoyl) transferase: BBC0122_011320.
Step 2: [Lipoyl-carrier protein E2]-N6-octanoyl-L-lysine => Enzyme N6-(dihydrolipoyl)lysine. [Lipoyl-carrier protein E2]-N6-octanoyl-L-lysine + [Fe-S] cluster scaffold protein carrying a [4Fe-4S]2+ cluster + 2 S-Adenosyl-L-methionine + 2 Reduced [2Fe-2S] ferredoxin + 8 H+ <=> Enzyme N6-(dihydrolipoyl)lysine + [Fe-S] cluster scaffold protein + 2 Hydrogen sulfide + 4 Fe2+ + 2 L-Methionine + 2 5'-Deoxyadenosine + 2 Oxidized [2Fe-2S] ferredoxin (R12423, EC 2.8.1.8). Catalysed by lipoyl synthase: BBC0122_009330.
Step 3: From the substrate of step 1: Octanoyl-[acp] => [Glycine cleavage system H]-N6-octanoyl-L-lysine. Octanoyl-[acp] + Glycine cleavage system H <=> [Glycine cleavage system H]-N6-octanoyl-L-lysine + Acyl-carrier protein (R12428, EC 2.3.1.181). Catalysed by lipoyl(octanoyl) transferase: BBC0122_011320.
Step 4: [Glycine cleavage system H]-N6-octanoyl-L-lysine => Dihydrolipoylprotein. [Glycine cleavage system H]-N6-octanoyl-L-lysine + [Fe-S] cluster scaffold protein carrying a [4Fe-4S]2+ cluster + 2 S-Adenosyl-L-methionine + 2 Reduced [2Fe-2S] ferredoxin + 8 H+ <=> Dihydrolipoylprotein + [Fe-S] cluster scaffold protein + 2 Hydrogen sulfide + 4 Fe2+ + 2 L-Methionine + 2 5'-Deoxyadenosine + 2 Oxidized [2Fe-2S] ferredoxin (R12424, EC 2.8.1.8). Catalysed by lipoyl synthase: BBC0122_009330.

Glutathione biosynthesis, glutamate => glutathione (module M00118, complete in this genome)
Step 1: L-Glutamate => gamma-L-Glutamyl-L-cysteine. ATP + L-Glutamate + L-Cysteine <=> ADP + Orthophosphate + gamma-L-Glutamyl-L-cysteine (R00894, EC 6.3.2.2). Catalysed by glutamate---cysteine ligase: BBC0122_021220.
Step 2: gamma-L-Glutamyl-L-cysteine => Glutathione. ATP + gamma-L-Glutamyl-L-cysteine + Glycine <=> ADP + Orthophosphate + Glutathione (R00497, EC 6.3.2.3). Catalysed by glutathione synthase: BBC0122_003230.

Cobalamin biosynthesis, anaerobic, uroporphyrinogen III => sirohydrochlorin => cobyrinate a,c-diamide (module M00924, partly present)
Step 1: Uroporphyrinogen III => Precorrin 2. 2 S-Adenosyl-L-methionine + Uroporphyrinogen III <=> 2 S-Adenosyl-L-homocysteine + Precorrin 2 (R03194, EC 2.1.1.107). Catalysed by uroporphyrin-III C-methyltransferase: BBC0122_013450.
Step 2: Precorrin 2 => Sirohydrochlorin. Reaction R03947. No gene is listed for this step.
Step 3: Sirohydrochlorin => Cobalt-sirohydrochlorin. Reaction R05807. No gene is listed for this step.
Step 4: Cobalt-sirohydrochlorin => Cobalt-factor III. Cobalt-sirohydrochlorin + S-Adenosyl-L-methionine <=> Cobalt-factor III + S-Adenosyl-L-homocysteine (R05808, EC 2.1.1.151). Catalysed by precorrin-2/cobalt-factor-2 C20-methyltransferase: BBC0122_010740.
Step 5: Cobalt-factor III => Cobalt-precorrin 4. S-Adenosyl-L-methionine + Cobalt-factor III + Reduced acceptor <=> S-Adenosyl-L-homocysteine + Cobalt-precorrin 4 + Acceptor (R11580, EC 2.1.1.272). Catalysed by cobalt-precorrin 5A hydrolase / cobalt-factor III methyltransferase / precorrin-3B C17-methyltransferase: BBC0122_010730.
Step 6: Cobalt-precorrin 4 => Cobalt-precorrin 5A. Cobalt-precorrin 4 + S-Adenosyl-L-methionine <=> Cobalt-precorrin 5A + S-Adenosyl-L-homocysteine (R05810, EC 2.1.1.271). Catalysed by precorrin-4/cobalt-precorrin-4 C11-methyltransferase: BBC0122_013480.
Step 7: Cobalt-precorrin 5A => Cobalt-precorrin 5B. Cobalt-precorrin 5A + H2O <=> Cobalt-precorrin 5B + Acetaldehyde (R07772, EC 3.7.1.12). Catalysed by cobalt-precorrin 5A hydrolase / cobalt-factor III methyltransferase / precorrin-3B C17-methyltransferase: BBC0122_010730.
Step 8: Cobalt-precorrin 5B => Cobalt-precorrin 6. Cobalt-precorrin 5B + S-Adenosyl-L-methionine <=> Cobalt-precorrin 6 + S-Adenosyl-L-homocysteine (R07773, EC 2.1.1.195). Catalysed by cobalt-precorrin-5B (C1)-methyltransferase: BBC0122_013460.
Step 9: Cobalt-precorrin 6 => Cobalt-dihydro-precorrin 6. Cobalt-precorrin 6 + NADH + H+ <=> Cobalt-dihydro-precorrin 6 + NAD+ (R05812, EC 1.3.1.106). Catalysed by precorrin-6A/cobalt-precorrin-6A reductase: BBC0122_013470.
Step 10: Cobalt-dihydro-precorrin 6 => Cobalt-precorrin 7. Cobalt-dihydro-precorrin 6 + S-Adenosyl-L-methionine <=> Cobalt-precorrin 7 + S-Adenosyl-L-homocysteine + CO2 (R07774, EC 2.1.1.196). Catalysed by precorrin-6B C5,15-methyltransferase / cobalt-precorrin-6B C5,C15-methyltransferase: BBC0122_010770.
Step 11: Cobalt-precorrin 7 => Cobalt-precorrin 8. Cobalt-precorrin 7 + S-Adenosyl-L-methionine <=> Cobalt-precorrin 8 + S-Adenosyl-L-homocysteine (R07775, EC 2.1.1.289). Catalysed by precorrin-6B C5,15-methyltransferase / cobalt-precorrin-6B C5,C15-methyltransferase: BBC0122_010770.
Step 12: Cobalt-precorrin 8 <=> Cobyrinate (R05814, EC 5.4.99.60). Catalysed by precorrin-8X/cobalt-precorrin-8 methylmutase: BBC0122_010750.
Step 13: Cobyrinate => Cob(II)yrinate a,c diamide. Cobyrinate + 2 L-Glutamine + 2 ATP + 2 H2O <=> Cob(II)yrinate a,c diamide + 2 L-Glutamate + 2 ADP + 2 Orthophosphate (R05815, EC 6.3.5.11). Catalysed by cobyrinic acid a,c-diamide synthase: BBC0122_013440.

Cobalamin biosynthesis, aerobic, uroporphyrinogen III => precorrin 2 => cobyrinate a,c-diamide (module M00925, partly present)
Step 1: Uroporphyrinogen III => Precorrin 2. Reaction R03194 (BBC0122_013450), as in step 1 of module M00924.
Step 2: Precorrin 2 => Precorrin 3A. S-Adenosyl-L-methionine + Precorrin 2 <=> S-Adenosyl-L-homocysteine + Precorrin 3A + H+ (R03948, EC 2.1.1.130). Catalysed by precorrin-2/cobalt-factor-2 C20-methyltransferase: BBC0122_010740.
Step 3: Precorrin 3A => Precorrin 3B. Precorrin 3A + Oxygen + NADH + H+ <=> Precorrin 3B + NAD+ + H2O (R05217, EC 1.14.13.83). Catalysed by precorrin-3B synthase: BBC0122_010760.
Step 4: Precorrin 3B => Precorrin 4. S-Adenosyl-L-methionine + Precorrin 3B <=> S-Adenosyl-L-homocysteine + Precorrin 4 (R05180, EC 2.1.1.131). Catalysed by cobalt-precorrin 5A hydrolase / cobalt-factor III methyltransferase / precorrin-3B C17-methyltransferase: BBC0122_010730.
Step 5: Precorrin 4 => Precorrin 5. S-Adenosyl-L-methionine + Precorrin 4 <=> S-Adenosyl-L-homocysteine + Precorrin 5 (R05181, EC 2.1.1.133). Catalysed by precorrin-4/cobalt-precorrin-4 C11-methyltransferase: BBC0122_013480.
Step 6: Precorrin 5 => Precorrin 6X. Reaction R05219. No gene is listed for this step.
Step 7: Precorrin 6X => Precorrin 6Y. Precorrin 6Y + NADP+ <=> Precorrin 6X + NADPH + H+ (R05150, EC 1.3.1.54). Catalysed by precorrin-6A/cobalt-precorrin-6A reductase: BBC0122_013470.
Step 8: Precorrin 6Y => Precorrin 8X. 2 S-Adenosyl-L-methionine + Precorrin 6Y <=> 2 S-Adenosyl-L-homocysteine + Precorrin 8X + CO2 (R05149, EC 2.1.1.132). Catalysed by precorrin-6B C5,15-methyltransferase / cobalt-precorrin-6B C5,C15-methyltransferase: BBC0122_010770.
Step 9: Precorrin 8X <=> Hydrogenobyrinate (R05177, EC 5.4.99.61). Catalysed by precorrin-8X/cobalt-precorrin-8 methylmutase: BBC0122_010750.
Step 10: Hydrogenobyrinate => Hydrogenobyrinate a,c diamide. Hydrogenobyrinate + 2 L-Glutamine + 2 ATP + 2 H2O <=> Hydrogenobyrinate a,c diamide + 2 Orthophosphate + 2 L-Glutamate + 2 ADP (R05224, EC 6.3.5.9). Catalysed by cobyrinic acid a,c-diamide synthase: BBC0122_013440.
Step 11: Hydrogenobyrinate a,c diamide => Cob(II)yrinate a,c diamide. Hydrogenobyrinate a,c diamide + Cobalt ion + ATP + H2O <=> Cob(II)yrinate a,c diamide + Orthophosphate + ADP + H+ (R05227, EC 6.6.1.2). Catalysed by cobaltochelatase CobN: BBC0122_013540; cobaltochelatase CobS: BBC0122_023620; cobaltochelatase CobT: BBC0122_023630.

Cobalamin biosynthesis, cobyrinate a,c-diamide => cobalamin (module M00122, partly present)
Step 1: Cob(II)yrinate a,c diamide => Adenosyl cobyrinate a,c diamide. 2 ATP + 2 Cob(II)yrinate a,c diamide + [Reduced NADPH---hemoprotein reductase] <=> 2 Triphosphate + 2 Adenosyl cobyrinate a,c diamide + [Oxidized NADPH---hemoprotein reductase] (R12184, EC 2.5.1.17). Catalysed by cob(I)alamin adenosyltransferase: BBC0122_000170; cob(I)alamin adenosyltransferase: BBC0122_013530.
Step 2: Adenosyl cobyrinate a,c diamide => Adenosyl cobyrinate hexaamide. Adenosyl cobyrinate a,c diamide + 4 L-Glutamine + 4 ATP + 4 H2O <=> Adenosyl cobyrinate hexaamide + 4 L-Glutamate + 4 Orthophosphate + 4 ADP (R05225, EC 6.3.5.10). Catalysed by adenosylcobyric acid synthase: BBC0122_013570.
Step 3: Adenosyl cobyrinate hexaamide => Adenosyl cobinamide. ATP + Adenosyl cobyrinate hexaamide + (R)-1-Aminopropan-2-ol <=> ADP + Orthophosphate + Adenosyl cobinamide (R07302, EC 6.3.1.10). Catalysed by adenosylcobinamide-phosphate synthase: BBC0122_013420.
Step 4: Adenosyl cobinamide => Adenosyl cobinamide phosphate. Adenosyl cobinamide + ATP <=> Adenosyl cobinamide phosphate + ADP (R05221, EC 2.7.1.156). Catalysed by adenosylcobinamide kinase / adenosylcobinamide-phosphate guanylyltransferase: BBC0122_013560. Alternatively: Adenosyl cobinamide + GTP <=> Adenosyl cobinamide phosphate + GDP (R06558, EC 2.7.1.156). Catalysed by adenosylcobinamide kinase / adenosylcobinamide-phosphate guanylyltransferase: BBC0122_013560.
* Alternative to steps 3-4: Adenosyl cobyrinate hexaamide => Adenosyl cobinamide phosphate. Adenosyl cobyrinate hexaamide + D-1-Aminopropan-2-ol O-phosphate + ATP <=> Adenosyl cobinamide phosphate + ADP + Orthophosphate (R06529, EC 6.3.1.10). Catalysed by adenosylcobinamide-phosphate synthase: BBC0122_013420.
Step 5: Adenosyl cobinamide phosphate => Adenosine-GDP-cobinamide. Adenosyl cobinamide phosphate + GTP <=> Adenosine-GDP-cobinamide + Diphosphate (R05222, EC 2.7.7.62). Catalysed by adenosylcobinamide kinase / adenosylcobinamide-phosphate guanylyltransferase: BBC0122_013560.
Step 6: New starting compound: Dimethylbenzimidazole => N1-(5-Phospho-alpha-D-ribosyl)-5,6-dimethylbenzimidazole. Nicotinate D-ribonucleotide + Dimethylbenzimidazole <=> Nicotinate + N1-(5-Phospho-alpha-D-ribosyl)-5,6-dimethylbenzimidazole + H+ (R04148, EC 2.4.2.21). Catalysed by nicotinate-nucleotide--dimethylbenzimidazole phosphoribosyltransferase: BBC0122_013090.
Step 7: N1-(5-Phospho-alpha-D-ribosyl)-5,6-dimethylbenzimidazole => alpha-Ribazole. Reaction R04594. No gene is listed for this step.
Step 8: Adenosine-GDP-cobinamide + alpha-Ribazole => Cobamide coenzyme. Cobamide coenzyme + GMP <=> Adenosine-GDP-cobinamide + alpha-Ribazole (R05223, EC 2.7.8.26). Catalysed by adenosylcobinamide-GDP ribazoletransferase: BBC0122_013100.

Riboflavin biosynthesis, plants and bacteria, GTP => riboflavin/FMN/FAD (module M00125, partly present)
Step 1: GTP => 2,5-Diamino-6-(5-phospho-D-ribosylamino)pyrimidin-4(3H)-one. GTP + 4 H2O <=> Formate + 2,5-Diamino-6-(5-phospho-D-ribosylamino)pyrimidin-4(3H)-one + 2 Orthophosphate (R00425, EC 3.5.4.25). Catalysed by 3,4-dihydroxy 2-butanone 4-phosphate synthase / GTP cyclohydrolase II: BBC0122_007060.
Step 2: 2,5-Diamino-6-(5-phospho-D-ribosylamino)pyrimidin-4(3H)-one => 5-Amino-6-(5'-phosphoribosylamino)uracil. 2,5-Diamino-6-(5-phospho-D-ribosylamino)pyrimidin-4(3H)-one + H2O <=> 5-Amino-6-(5'-phosphoribosylamino)uracil + Ammonia (R03459, EC 3.5.4.26). Catalysed by diaminohydroxyphosphoribosylaminopyrimidine deaminase / 5-amino-6-(5-phosphoribosylamino)uracil reductase: BBC0122_010310.
Step 3: 5-Amino-6-(5'-phosphoribosylamino)uracil => 5-Amino-6-(5'-phospho-D-ribitylamino)uracil. 5-Amino-6-(5'-phospho-D-ribitylamino)uracil + NADP+ <=> 5-Amino-6-(5'-phosphoribosylamino)uracil + NADPH + H+ (R03458, EC 1.1.1.193). Catalysed by diaminohydroxyphosphoribosylaminopyrimidine deaminase / 5-amino-6-(5-phosphoribosylamino)uracil reductase: BBC0122_010310.
Step 4: 5-Amino-6-(5'-phospho-D-ribitylamino)uracil => 5-Amino-6-(1-D-ribitylamino)uracil. Reaction R07280. No gene is listed for this step.
Step 5: New starting compound: D-Ribulose 5-phosphate => L-3,4-Dihydroxybutan-2-one 4-phosphate. D-Ribulose 5-phosphate <=> L-3,4-Dihydroxybutan-2-one 4-phosphate + Formate (R07281, EC 4.1.99.12). Catalysed by 3,4-dihydroxy 2-butanone 4-phosphate synthase / GTP cyclohydrolase II: BBC0122_007060.
Step 6: 5-Amino-6-(1-D-ribitylamino)uracil + L-3,4-Dihydroxybutan-2-one 4-phosphate => 6,7-Dimethyl-8-(D-ribityl)lumazine. 5-Amino-6-(1-D-ribitylamino)uracil + L-3,4-Dihydroxybutan-2-one 4-phosphate <=> 6,7-Dimethyl-8-(D-ribityl)lumazine + 2 H2O + Orthophosphate (R04457, EC 2.5.1.78). Catalysed by 6,7-dimethyl-8-ribityllumazine synthase: BBC0122_010330.
Step 7: 6,7-Dimethyl-8-(D-ribityl)lumazine => Riboflavin. 2 6,7-Dimethyl-8-(D-ribityl)lumazine <=> Riboflavin + 5-Amino-6-(1-D-ribitylamino)uracil (R00066, EC 2.5.1.9). Catalysed by riboflavin synthase: BBC0122_010320.
Step 8: Riboflavin => FMN. ATP + Riboflavin <=> ADP + FMN (R00549, EC 2.7.1.26). Catalysed by riboflavin kinase / FMN adenylyltransferase: BBC0122_004980.
Step 9: FMN => FAD. ATP + FMN <=> Diphosphate + FAD (R00161, EC 2.7.7.2). Catalysed by riboflavin kinase / FMN adenylyltransferase: BBC0122_004980.

Heme biosynthesis, plants and bacteria, glutamate => heme (module M00121, partly present)
Step 1: L-Glutamate => L-Glutamyl-tRNA(Glu). tRNA(Glu) + L-Glutamate + ATP <=> L-Glutamyl-tRNA(Glu) + Diphosphate + AMP (R05578, EC 6.1.1.17). Catalysed by glutamyl-tRNA synthetase: BBC0122_010890, BBC0122_010990.
Step 2: L-Glutamyl-tRNA(Glu) => (S)-4-Amino-5-oxopentanoate. Reaction R04109. No gene is listed for this step.
Step 3: (S)-4-Amino-5-oxopentanoate => 5-Aminolevulinate. Reaction R02272. No gene is listed for this step.
Step 4: 5-Aminolevulinate => Porphobilinogen. Reaction R00036. No gene is listed for this step.
Step 5: Porphobilinogen => Hydroxymethylbilane. 4 Porphobilinogen + H2O <=> Hydroxymethylbilane + 4 Ammonia (R00084, EC 2.5.1.61). Catalysed by hydroxymethylbilane synthase: BBC0122_000470.
Step 6: Hydroxymethylbilane => Uroporphyrinogen III. Hydroxymethylbilane <=> Uroporphyrinogen III + H2O (R03165, EC 4.2.1.75). Catalysed by uroporphyrinogen-III synthase: BBC0122_023900.
Step 7: Uroporphyrinogen III => Coproporphyrinogen III. Uroporphyrinogen III <=> Coproporphyrinogen III + 4 CO2 (R03197, EC 4.1.1.37). Catalysed by uroporphyrinogen decarboxylase: BBC0122_024710.
Step 8: Coproporphyrinogen III => Protoporphyrinogen IX. Coproporphyrinogen III + Oxygen <=> Protoporphyrinogen IX + 2 CO2 + 2 H2O (R03220, EC 1.3.3.3). Catalysed by coproporphyrinogen III oxidase: BBC0122_016580. Alternatively: Coproporphyrinogen III + 2 S-Adenosyl-L-methionine <=> Protoporphyrinogen IX + 2 CO2 + 2 L-Methionine + 2 5'-Deoxyadenosine (R06895, EC 1.3.98.3). Catalysed by oxygen-independent coproporphyrinogen III oxidase: BBC0122_008290.
Step 9: Protoporphyrinogen IX => Protoporphyrin. Protoporphyrinogen IX + 3 Acceptor <=> Protoporphyrin + 3 Reduced acceptor (R12605, EC 1.3.99.-). Catalysed by protoporphyrinogen IX oxidase: BBC0122_024700.
Step 10: Protoporphyrin => Heme. Protoporphyrin + Fe2+ <=> Heme + 2 H+ (R00310, EC 4.98.1.1). Catalysed by protoporphyrin/coproporphyrin ferrochelatase: BBC0122_006110.

Pimeloyl-ACP biosynthesis, BioC-BioH pathway, malonyl-ACP => pimeloyl-ACP (module M00572, partly present)
Step 1: Malonyl-[acyl-carrier protein] => Malonyl-[acp] methyl ester. Reaction R09543. No gene is listed for this step.
